Isoleucine Biosynthesis (SMP0400131)

Organism: Selenomonas ruminantium AC2024
Category: Metabolite Pathway / Metabolic
Propagated by homology from SMP0000838

Summary
Isoleucine biosynthesis begins with L-threonine from the threonine biosynthesis pathway. L-threonine interacts with threonine dehydratase biosynthetic releasing water, a hydrogen ion and (2Z)-2-aminobut-2-enoate. The latter is isomerized into a 2-iminobutanoate which interacts with water and a hydrogen ion spontaneously, resulting in the release of ammonium and 2-ketobutyric acid. 2-ketobutyric acid reacts with pyruvic acid and hydrogen ions through an acetohydroxybutanoate synthase / acetolactate synthase 2 resulting in carbon dioxide and (S)-2-Aceto-2-hydroxybutanoic acid. (S)-2-Aceto-2-hydroxybutanoic acid is reduced by an NADPH driven acetohydroxy acid isomeroreductase releasing NADP and acetohydroxy acid isomeroreductase. The latter compound is dehydrated by a dihydroxy acid dehydratase resulting in 3-methyl-2-oxovaleric acid. This compound reacts in a reversible reaction with L-glutamic acid through a Branched-chain-amino-acid aminotransferase resulting in oxoglutaric acid and L-isoleucine. L-isoleucine can also be transported into the cytoplasm through two different methods: a branched chain amino acid ABC transporter or a branched chain amino acid transporter BrnQy.